nicotine degradation V in an organism or community that the file does not name
Subsystem of Generated from BioCyc Pathway/Genome Database (bernardnguyen/RetSynth), a genome-scale metabolic model of an organism or community that the file does not name. It holds 6 reactions and 2 genes.

1. RXN66-168, EC 2.4.1.17
   cotinine + UDP-alpha-D-glucuronate -> cotinine-glucuronide + UDP  (CCO-CYTOSOL)
   Genes: HS11970

2. RXN66-161, EC 1.14.14.1
   cotinine + a reduced [NADPH-hemoprotein reductase] + oxygen -> trans-3'-hydroxycotinine + an oxidized [NADPH-hemoprotein reductase] + H2O  (CCO-CYTOSOL)
   Genes: HS10343

3. RXN66-162, EC 2.4.1.17
   trans-3'-hydroxycotinine + UDP-alpha-D-glucuronate -> H+ + trans-3-hydroxycotinine-glucuronide + UDP  (CCO-CYTOSOL)

4. RXN66-163, EC 1.14.14.1
   cotinine + a reduced [NADPH-hemoprotein reductase] + oxygen -> 5'-hydroxycotinine + an oxidized [NADPH-hemoprotein reductase] + H2O  (CCO-CYTOSOL)
   Genes: HS10343

5. RXN66-164
   5'-hydroxycotinine -> 4-oxo-4-(3-pyridyl)-N-methylbutanamide  (CCO-CYTOSOL)

6. RXN66-169, EC 1.14.14.1
   cotinine + a reduced [NADPH-hemoprotein reductase] + oxygen -> N'-hydroxymethyl-norcotinine + an oxidized [NADPH-hemoprotein reductase] + H2O  (CCO-CYTOSOL)
   Genes: HS10343